Pathway: Folate biosynthesis - Enterococcus faecalis OG1RF
KEGG pathway efi00790
Organism: Enterococcus faecalis OG1RF (Prokaryotes > Bacteria > Bacilli > Enterococcus)
Projected from a reference pathway through KEGG orthologs, so not all of it need apply to this organism.
Class: Metabolism > Metabolism of cofactors and vitamins

Tetrahydrofolate biosynthesis, GTP => THF (module M00126, complete in this genome):
(1) GTP => Formamidopyrimidine nucleoside triphosphate. GTP + H2O <=> Formamidopyrimidine nucleoside triphosphate (R00428, EC 3.5.4.16). Catalysed by GTP cyclohydrolase IA: folE (OG1RF_12516).
(2) Formamidopyrimidine nucleoside triphosphate => 2,5-Diaminopyrimidine nucleoside triphosphate. Formamidopyrimidine nucleoside triphosphate + H2O <=> 2,5-Diaminopyrimidine nucleoside triphosphate + Formate (R05046, EC 3.5.4.16). Catalysed by GTP cyclohydrolase IA: folE.
(3) 2,5-Diaminopyrimidine nucleoside triphosphate <=> 2,5-Diamino-6-(5'-triphosphoryl-3',4'-trihydroxy-2'-oxopentyl)-amino-4-oxopyrimidine (R05048, EC 3.5.4.16). Catalysed by GTP cyclohydrolase IA: folE.
(4) 2,5-Diamino-6-(5'-triphosphoryl-3',4'-trihydroxy-2'-oxopentyl)-amino-4-oxopyrimidine => 7,8-Dihydroneopterin 3'-triphosphate. 7,8-Dihydroneopterin 3'-triphosphate + H2O <=> 2,5-Diamino-6-(5'-triphosphoryl-3',4'-trihydroxy-2'-oxopentyl)-amino-4-oxopyrimidine (R04639, EC 3.5.4.16). Catalysed by GTP cyclohydrolase IA: folE.
(5) 7,8-Dihydroneopterin 3'-triphosphate => Dihydroneopterin phosphate. Reaction R04638. No gene is listed for this step.
(6) Dihydroneopterin phosphate => 7,8-Dihydroneopterin. Reaction R04621. No gene is listed for this step.
- Alternative to steps 5-6: 7,8-Dihydroneopterin 3'-triphosphate => 7,8-Dihydroneopterin. 7,8-Dihydroneopterin 3'-triphosphate + 3 H2O <=> 7,8-Dihydroneopterin + 3 Orthophosphate (R04620, EC 3.1.3.1). Catalysed by alkaline phosphatase: phoB (OG1RF_12255).
(7) 7,8-Dihydroneopterin => 6-(Hydroxymethyl)-7,8-dihydropterin. 7,8-Dihydroneopterin <=> Glycolaldehyde + 6-(Hydroxymethyl)-7,8-dihydropterin (R03504, EC 4.1.2.25). Catalysed by 7,8-dihydroneopterin aldolase/epimerase/oxygenase: folB (OG1RF_12518).
(8) 6-(Hydroxymethyl)-7,8-dihydropterin => 6-Hydroxymethyl-7,8-dihydropterin diphosphate. ATP + 6-(Hydroxymethyl)-7,8-dihydropterin <=> AMP + 6-Hydroxymethyl-7,8-dihydropterin diphosphate (R03503, EC 2.7.6.3). Catalysed by 2-amino-4-hydroxy-6-hydroxymethyldihydropteridine diphosphokinase: folK (OG1RF_12517).
(9) From the product of step 7: 6-(Hydroxymethyl)-7,8-dihydropterin => Dihydropteroate. 6-(Hydroxymethyl)-7,8-dihydropterin + 4-Aminobenzoate <=> Dihydropteroate + H2O (R03066, EC 2.5.1.15). Catalysed by dihydropteroate synthase: folP (OG1RF_12514).
(10) From the product of step 8: 6-Hydroxymethyl-7,8-dihydropterin diphosphate => Dihydropteroate. 6-Hydroxymethyl-7,8-dihydropterin diphosphate + 4-Aminobenzoate <=> Diphosphate + Dihydropteroate (R03067, EC 2.5.1.15). Catalysed by dihydropteroate synthase: folP.
(11) Dihydropteroate => Dihydrofolate. ATP + Dihydropteroate + L-Glutamate <=> ADP + Orthophosphate + Dihydrofolate (R02237, EC 6.3.2.12, 6.3.2.17). Catalysed by dihydrofolate synthase / folylpolyglutamate synthase: folC (OG1RF_12228).
(12) Dihydrofolate <=> Tetrahydrofolate. Tetrahydrofolate + NAD+ <=> Dihydrofolate + NADH + H+ (R00936, EC 1.5.1.3). Catalysed by dihydrofolate reductase: folA (OG1RF_11296). Alternatively: Tetrahydrofolate + NADP+ <=> Dihydrofolate + NADPH + H+ (R00939, EC 1.5.1.3). Catalysed by dihydrofolate reductase: folA.

Molybdenum cofactor biosynthesis, GTP => molybdenum cofactor (module M00880, partly present):
(1) GTP => (8S)-3',8-Cyclo-7,8-dihydroguanosine 5'-triphosphate. GTP + S-Adenosyl-L-methionine + Reduced acceptor <=> (8S)-3',8-Cyclo-7,8-dihydroguanosine 5'-triphosphate + 5'-Deoxyadenosine + L-Methionine + Acceptor (R09394, EC 4.1.99.22). Catalysed by GTP 3',8-cyclase: moaA (OG1RF_11182).
(2) (8S)-3',8-Cyclo-7,8-dihydroguanosine 5'-triphosphate => Precursor Z. (8S)-3',8-Cyclo-7,8-dihydroguanosine 5'-triphosphate + H2O <=> Precursor Z + Diphosphate (R11372, EC 4.6.1.17). Catalysed by cyclic pyranopterin monophosphate synthase: moaC (OG1RF_11181).
(3) Precursor Z => Molybdopterin. Reaction R09395. No gene is listed for this step.
(4) Molybdopterin => Adenylated molybdopterin. ATP + Molybdopterin <=> Diphosphate + Adenylated molybdopterin (R09726, EC 2.7.7.75). Catalysed by molybdopterin adenylyltransferase: moaB (OG1RF_11184).
(5) Adenylated molybdopterin => Molybdoenzyme molybdenum cofactor. Adenylated molybdopterin + Molybdate <=> Molybdoenzyme molybdenum cofactor + AMP + H2O (R09735, EC 2.10.1.1). Catalysed by molybdopterin molybdotransferase: OG1RF_11179.

Further reactions:
- 7,8-Dihydroneopterin => 7,8-Dihydroxanthopterin. 7,8-Dihydroneopterin + Oxygen <=> 7,8-Dihydroxanthopterin + Formate + Glycolaldehyde (R11037, EC 1.13.11.81). Catalysed by 7,8-dihydroneopterin aldolase/epimerase/oxygenase: folB.
- 7,8-Dihydroneopterin <=> 7,8-Dihydromonapterin (R11073, EC 5.1.99.8). Catalysed by 7,8-dihydroneopterin aldolase/epimerase/oxygenase: folB.
- Dihydrofolate <=> Folate. Dihydrofolate + NAD+ <=> Folate + NADH + H+ (R02235, EC 1.5.1.3). Catalysed by dihydrofolate reductase: folA.
- Folate => Tetrahydrofolate. Tetrahydrofolate + 2 NAD+ <=> Folate + 2 NADH + 2 H+ (R00937, EC 1.5.1.3). Catalysed by dihydrofolate reductase: folA.
- Tetrahydrofolate <=> THF-L-glutamate. ATP + Tetrahydrofolate + L-Glutamate <=> ADP + Orthophosphate + THF-L-glutamate (R00942, EC 6.3.2.17). Catalysed by dihydrofolate synthase / folylpolyglutamate synthase: folC.
- Folate => Tetrahydrofolate. Tetrahydrofolate + 2 NADP+ <=> Folate + 2 NADPH + 2 H+ (R00940, EC 1.5.1.3). Catalysed by dihydrofolate reductase: folA.
- Dihydrofolate <=> Folate. Dihydrofolate + NADP+ <=> Folate + NADPH + H+ (R02236, EC 1.5.1.3). Catalysed by dihydrofolate reductase: folA.
- 7,8-Dihydrobiopterin => Tetrahydrobiopterin. Tetrahydrobiopterin + NADP+ <=> 7,8-Dihydrobiopterin + NADPH + H+ (R11765, EC 1.5.1.3). Catalysed by dihydrofolate reductase: folA.
- Molybdoenzyme molybdenum cofactor => Guanylyl molybdenum cofactor. Molybdoenzyme molybdenum cofactor + GTP <=> Guanylyl molybdenum cofactor + Diphosphate (R11581, EC 2.7.7.77). Catalysed by molybdenum cofactor guanylyltransferase: OG1RF_11173.
- Molybdoenzyme molybdenum cofactor => Cytidylyl molybdenum cofactor. Molybdoenzyme molybdenum cofactor + CTP <=> Cytidylyl molybdenum cofactor + Diphosphate (R11582, EC 2.7.7.76). Catalysed by molybdenum cofactor cytidylyltransferase: ygfJ (OG1RF_11950).
- THF-polyglutamate <=> THF-polyglutamate. ATP + THF-polyglutamate(n) + L-Glutamate <=> ADP + Orthophosphate + THF-polyglutamate(n+1) (R04241, EC 6.3.2.17). Catalysed by dihydrofolate synthase / folylpolyglutamate synthase: folC.

Modules complete in this genome:
- Tetrahydrofolate biosynthesis, GTP => THF (M00126)
